Sulfur cycle - Pseudomonas bubulae
KEGG pathway pbub01320
Organism: Pseudomonas bubulae (Prokaryotes > Bacteria > other Gammaproteobacteria > Pseudomonas)
Derived from the reference map by orthology, which does not show that the pathway is active here.
Only part of this genome's gene assignments is listed here.
Class: Pathway map

Sulfur is one of the six most common chemical elements CHNOPS that constitute living organisms. This map shows a biogeochemical cycle of sulfur compounds and how different microorganisms are responsible for chemical transformations under different environments including atmospheric, hydrospheric and lithospheric environments. Details of chemical reactions and responsible enzymes are shown in map00920 for Sulfur metabolism. Here chemical transformations are represented by KEGG modules, including sulfur reduction from elemental sulfur to hydrogen sulfide by sulfur-reducing bacteria and archaea, sulfide oxidation from hydrogen sulfide to elemental sulfur by sulfur-oxidizing phototrophs, sulfur oxidataion from thiosulfate to sulfate by sulfur-oxidizing chemotrophs, dissimilatory sulfate reduction by sulfate-reducing bacteria and archaea, and assimilatory sulfate reduction by both prokaryotes and eukaryotes excluding animals.

## Assimilatory sulfate reduction, sulfate => H2S (module M00176, complete in this genome)
1) Sulfate => Adenylyl sulfate. ATP + Sulfate <=> Diphosphate + Adenylyl sulfate (R00529, EC 2.7.7.4). Catalysed by bifunctional enzyme CysN/CysC: cysN (V6B39_22795); sulfate adenylyltransferase subunit 2: cysD (V6B39_22800).
2) Adenylyl sulfate => 3'-Phosphoadenylyl sulfate. ATP + Adenylyl sulfate <=> ADP + 3'-Phosphoadenylyl sulfate (R00509, EC 2.7.1.25). Catalysed by bifunctional enzyme CysN/CysC: cysN.
3) 3'-Phosphoadenylyl sulfate => Sulfite. Reaction R02021.
4) Sulfite => Hydrogen sulfide. Reaction R00858 or R00859.

## Further reactions
  Hydrogen sulfide => L-Cysteine. O-Acetyl-L-serine + Hydrogen sulfide <=> L-Cysteine + Acetate (R00897, EC 2.5.1.47). Catalysed by cysteine synthase: cysK (V6B39_19720).

## Modules complete in this genome
  Cysteine biosynthesis, serine => cysteine (M00021)
  Assimilatory sulfate reduction, sulfate => H2S (M00176)
